Path2Models BMID000000141344: Styrene degradation
Organism: Thermobaculum terrenum (strain ATCC BAA-798 / YNP1)
2 reactions and 3 genes.
The model assigns no subsystems; reactions are grouped by the KEGG pathway of their KEGG reaction, so a group may be only a fragment of its pathway. Arrows are two-way because the pipeline did not curate directions.

1. R05551, EC 3.5.1.4, 3.5.1.49
   H2O + acrylamide <=> acrylate + NH4(+)  (intracellular)
   Genes: MetaCyc_GHMJ_466_MONOMER or MetaCyc_GHMJ_58_MONOMER

2. 4-fumarylacetoacetate fumarylhydrolase, EC 3.7.1.2
   H2O + 4-fumarylacetoacetate(2-) <=> H(+) + acetoacetate + fumarate(2-)  (intracellular)
   Genes: MetaCyc_GHMJ_275_MONOMER

Genes: MetaCyc_GHMJ_466_MONOMER, MetaCyc_GHMJ_58_MONOMER, MetaCyc_GHMJ_275_MONOMER